One subsystem of AGORA2 Escherichia coli KTE10, a genome-scale metabolic model of Escherichia coli KTE10, version 2.01: 22 reactions and 24 genes.

reaction | equation | compartment | EC | gene rule | PMID
Lysine biosynthesis AAA pathway 2/AcetylCoA to Lysine | N2-Acetyl-L-aminoadipyl-delta-phosphate + NADPH => N2-Acetyl-L-aminoadipate semialdehyde + NADP+ + phosphate | cytosol | - | WP_000799956.1 or WCM_RS19470 | -
N2-(D-1-carboxylethyl)-L-lysine:NADP+ oxidoreductase (L-lysine-forming) | H2O + Lysopine + NADP+ <=> H+ + L-lysine + NADPH + Pyruvate | cytosol | - | WCM_RS12375 or WP_001295331.1 | -
Formation of Homocitrulline | Carbamoyl phosphate + L-lysine <=> H+ + Homocitrulline + phosphate | cytosol | - | WP_001515109.1 | -
Lysine 2,3-aminomutase (EC 5.4.3.2) | L-lysine <=> (3S)-3,6-Diaminohexanoate | cytosol | 5.4.3.2 | WCM_RS15355 | -
lysine decarboxylase | H+ + L-lysine => 1,5-Diaminopentane + CO2 | cytosol | 4.1.1.18 | (WP_001300904.1 or WP_001514851.1) or WCM_RS15430 or WCM_RS13260 | -
Cadaverine aminotranferase | 1,5-Diaminopentane + 2-Oxoglutarate => L-glutamate + H2O + H+ + Piperideine | cytosol | - | - | -
5-aminopentanoate:2-oxoglutarate aminotransferase | 5-Aminopentanoate + 2-Oxoglutarate <=> L-glutamate + 5-Oxopentanoate | cytosol | 2.6.1.48 | - | -
succinyldiaminopimelate transaminase | 2-Oxoglutarate + N-Succinyl-LL-2,6-diaminoheptanedioate <=> L-glutamate + N-Succinyl-2-L-amino-6-oxoheptanedioate | cytosol | 2.6.1.17 | 1169330.3.755_8.peg | -
glutarate-semialdehyde:NAD+ oxidoreductase | H2O + NAD+ + 5-Oxopentanoate <=> Glutarate + 2 H+ + NADH | cytosol | 1.2.1.20 | - | -
glutaryl-CoA synthetase | ATP + CoA + Glutarate => ADP + glutaryl-CoA(5-) + phosphate | cytosol | 6.2.1.6 | - | -
Piperideine dehydrogenase | 2 H2O + NAD+ + Piperideine => 5-Aminopentanoate + H+ + NADH | cytosol | 1.5.1 | - | -
Lysine racemase | L-lysine <=> D-lysine | cytosol | - | WCM_RS01740 or WCM_RS17345 | -
D-2,6-Diaminohexanoic acid 5,6-aminomutase | D-lysine <=> 2,5-Diaminohexanoate | cytosol | - | WP_000045305.1 | -
4-hydroxy-tetrahydrodipicolinate synthase | L-Aspartate 4-semialdehyde + Pyruvate <=> 4-hydroxy-tetrahydrodipicolinate + H2O + H+ | cytosol | - | 1169330.3.4727.peg | -
4-hydroxy-tetrahydrodipicolinate reductase | 4-hydroxy-tetrahydrodipicolinate + H+ + NADH <=> H2O + NAD+ + 2,3,4,5-Tetrahydrodipicolinate | cytosol | - | 1169330.3.2011.peg | -
tetrahydrodipicolinate succinylase | H2O + Succinyl-CoA + 2,3,4,5-Tetrahydrodipicolinate => CoA + N-Succinyl-2-L-amino-6-oxoheptanedioate | cytosol | 2.3.1.117 | 1169330.3.2151.peg | -
N-acetyl-L,L-diaminopimelate deacetylase | H2O + N6-Acetyl-LL-2,6-diaminoheptanedioate <=> LL-2,6-Diaminoheptanedioate + Acetate | cytosol | 3.5.1.47 | 1169330.3.1247_17.peg | -
diaminopimelate epimerase | LL-2,6-Diaminoheptanedioate <=> meso-2,6-Diaminoheptanedioate | cytosol | 5.1.1.7 | WP_001160654.1 or WCM_RS17510 | -
diaminopimelate decarboxylase | meso-2,6-Diaminoheptanedioate + H+ => CO2 + L-lysine | cytosol | 4.1.1.20 | 1169330.3.1263_22.peg or 1169330.3.4352_21.peg | -
HMR 6975 | S-Adenosyl-L-methionine + Peptidyl-L-lysine => Protein N6-Methyl-L-Lysine + S-Adenosyl-L-homocysteine | cytosol | 2.1.1.43 | WCM_RS02260 | -
S-Adenosyl-L-Methionine:Cytochrome-C-L-Lysine N6-Methyltransferase | Protein N6-Methyl-L-Lysine + S-Adenosyl-L-methionine => Protein N6,N6-dimethyl-L-lysine + S-Adenosyl-L-homocysteine | cytosol | 2.1.1.43 | WCM_RS02260 | -
succinyl-diaminopimelate desuccinylase | H2O + N-Succinyl-LL-2,6-diaminoheptanedioate => LL-2,6-Diaminoheptanedioate + Succinate | cytosol | 3.5.1.18 | 1169330.3.4720.peg | -

Genes: 1169330.3.2011.peg, 1169330.3.4727.peg, WP_000799956.1, WCM_RS19470, WCM_RS12375, WP_001295331.1, WP_000045305.1, 1169330.3.1247_17.peg, 1169330.3.1263_22.peg, 1169330.3.4352_21.peg, WP_001160654.1, WCM_RS17510, WP_001515109.1, WCM_RS02260, WCM_RS15355, WP_001300904.1, WP_001514851.1, WCM_RS15430, WCM_RS13260, WCM_RS01740, WCM_RS17345, 1169330.3.4720.peg, 1169330.3.755_8.peg, 1169330.3.2151.peg

Subsystem: Lysine metabolism